Pathway: Bacterial chemotaxis - Vibrio vulnificus MO6-24/O
KEGG pathway vvm02030
Organism: Vibrio vulnificus MO6-24/O (Prokaryotes > Bacteria > other Gammaproteobacteria > Vibrio)
Projected from a reference pathway through KEGG orthologs, so not all of it need apply to this organism.
Only part of this genome's gene assignments is listed here.
Class: Cellular Processes > Cell motility

Chemotaxis is the process by which cells sense chemical gradients in their environment and then move towards more favorable conditions. In chemotaxis, events at the receptors control autophosphorylation of the CheA histidine kinase, and the phosphohistidine is the substrate for the response regulator CheY, which catalyzes the transfer of the phosphoryl group to a conserved aspartate. The resulting CheY-P can interact with the switch mechanism in the motor. This interaction causes a change in behavior, such as in direction or speed of rotation of flagella.

Interactions and regulation (reference wiring, genes placed by orthology)
* Key: -> activation, -| inhibition, => induced expression, =| repressed expression, --- binding, -+- dissociation, ..> indirect effect, -/- lost interaction, ... state change.
* VVMO6_00838 [cheA]/VVMO6_04557 [cheA] -> VVMO6_00836 [cheY]/VVMO6_01150 [cheY]/VVMO6_04558 [cheY]; VVMO6_00839 [cheB]/VVMO6_03855 [cheB]/VVMO6_04551 [cheB]; VVMO6_01927 [cheV] group (VVMO6_01927 [cheV], VVMO6_02268 [cheV], VVMO6_03386 [cheV], VVMO6_03517 [cheV]) (phosphorylation)
* VVMO6_00839 [cheB]/VVMO6_03855 [cheB]/VVMO6_04551 [cheB] -> VVMO6_00180 [mcp] group (VVMO6_00180 [mcp], VVMO6_00420 [mcp], VVMO6_00667 [mcp], VVMO6_00928 [mcp], VVMO6_00940 [mcp], VVMO6_00969 [mcp], VVMO6_00980 [mcp], VVMO6_01065 [mcp], VVMO6_01117 [mcp], VVMO6_01129 [mcp], VVMO6_01234 [mcp], VVMO6_01473 [mcp], VVMO6_01671 [mcp], VVMO6_01681 [mcp], VVMO6_01704 [mcp], VVMO6_01814 [mcp], VVMO6_02083 [mcp], VVMO6_02139 [mcp], VVMO6_02222 [mcp], VVMO6_02611 [mcp], VVMO6_02822 [mcp], VVMO6_03001 [mcp], VVMO6_03059 [mcp], VVMO6_03068 [mcp], VVMO6_03296 [mcp], VVMO6_03322 [mcp], VVMO6_03324 [mcp], VVMO6_03336 [mcp], VVMO6_03390 [mcp], VVMO6_03392 [mcp], VVMO6_03492 [mcp], VVMO6_03721 [mcp], VVMO6_03814 [mcp], VVMO6_03834 [mcp], VVMO6_03878 [mcp], VVMO6_03879 [mcp], VVMO6_03945 [mcp], VVMO6_03992 [mcp], VVMO6_04193 [mcp], VVMO6_04435 [mcp], VVMO6_04550 [mcp], VVMO6_04554 [mcp]); VVMO6_03521 [aer]/VVMO6_03848 [aer]/VVMO6_04016 [aer] (demethylation, inhibition)
* VVMO6_03521 [aer]/VVMO6_03848 [aer]/VVMO6_04016 [aer] -> the complex of VVMO6_00841 [cheW] group (VVMO6_00841 [cheW], VVMO6_00842 [cheW], VVMO6_04555 [cheW], VVMO6_04556 [cheW]) + VVMO6_00838 [cheA]/VVMO6_04557 [cheA]
* VVMO6_00180 [mcp] group -> the complex of VVMO6_00841 [cheW] group + VVMO6_00838 [cheA]/VVMO6_04557 [cheA]
* VVMO6_00836 [cheY]/VVMO6_01150 [cheY]/VVMO6_04558 [cheY] ..> the complex of VVMO6_00826 [fliN] + VVMO6_00825 [fliM] + VVMO6_00819 [fliG]
* the complex of VVMO6_00826 [fliN] + VVMO6_00825 [fliM] + VVMO6_00819 [fliG] ..> the complex of VVMO6_02350 [motA] + VVMO6_02349 [motB]
* VVMO6_04552 [cheD] -> VVMO6_00180 [mcp] group; VVMO6_03521 [aer]/VVMO6_03848 [aer]/VVMO6_04016 [aer]
* VVMO6_02267 [cheR]/VVMO6_03854 [cheR]/VVMO6_04553 [cheR] -> VVMO6_00180 [mcp] group; VVMO6_03521 [aer]/VVMO6_03848 [aer]/VVMO6_04016 [aer] (methylation, inhibition)
* VVMO6_00837 [cheZ] -| VVMO6_00836 [cheY]/VVMO6_01150 [cheY]/VVMO6_04558 [cheY] (dephosphorylation)
* VVMO6_00339 [cheX] -| VVMO6_00836 [cheY]/VVMO6_01150 [cheY]/VVMO6_04558 [cheY] (dephosphorylation)
* VVMO6_00826 [fliN] -| VVMO6_00836 [cheY]/VVMO6_01150 [cheY]/VVMO6_04558 [cheY] (dephosphorylation)
* Maltose -> VVMO6_03036 [malE]/VVMO6_03354 [malE]
* D-Ribose -> VVMO6_03513 [rbsB]
* D-Galactose -> VVMO6_03135 [mglB]

Genes
* VVMO6_02267: chemotaxis protein methyltransferase CheR [K00575; EC 2.1.1.80]
* VVMO6_03854: methylase of chemotaxis methyl-accepting protein [K00575; EC 2.1.1.80]
* VVMO6_04553: chemotaxis protein methyltransferase CheR [K00575; EC 2.1.1.80]
* VVMO6_00819: flagellar motor switch protein FliG [K02410]
* VVMO6_00825: flagellar motor switch protein FliM [K02416]
* VVMO6_00826: flagellar motor switch protein FliN [K02417]
* VVMO6_02350: flagellar motor rotation protein MotA [K02556]
* VVMO6_02349: flagellar motor rotation protein MotB [K02557]
* VVMO6_00180: methyl-accepting chemotaxis protein [K03406]
* VVMO6_00420: N-acetylglucosamine regulated methyl-accepting chemotaxis protein [K03406]
* VVMO6_00667: methyl-accepting chemotaxis protein [K03406]
* VVMO6_00928: methyl-accepting chemotaxis protein [K03406]
* VVMO6_00940: methyl-accepting chemotaxis protein I (serine chemoreceptor protein) [K03406]
* VVMO6_00969: methyl-accepting chemotaxis protein I (serine chemoreceptor protein) [K03406]
* VVMO6_00980: methyl-accepting chemotaxis protein [K03406]
* VVMO6_01065: methyl-accepting chemotaxis protein I (serine chemoreceptor protein) [K03406]
* VVMO6_01117: methyl-accepting chemotaxis protein [K03406]
* VVMO6_01129: methyl-accepting chemotaxis protein I (serine chemoreceptor protein) [K03406]
* VVMO6_01234: methyl-accepting chemotaxis protein [K03406]
* VVMO6_01473: methyl-accepting chemotaxis protein I (serine chemoreceptor protein) [K03406]
* VVMO6_01671: methyl-accepting chemotaxis protein [K03406]
* VVMO6_01681: methyl-accepting chemotaxis protein I (serine chemoreceptor protein) [K03406]
* VVMO6_01704: methyl-accepting chemotaxis protein II (mcp-II) (aspartate chemoreceptor protein) [K03406]
* VVMO6_01814: methyl-accepting chemotaxis protein [K03406]
* VVMO6_02083: methyl-accepting chemotaxis protein [K03406]
* VVMO6_02139: methyl-accepting chemotaxis protein I (serine chemoreceptor protein) [K03406]
* VVMO6_02222: methyl-accepting chemotaxis protein I (serine chemoreceptor protein) [K03406]
* VVMO6_02611: methyl-accepting chemotaxis protein [K03406]
* VVMO6_02822: methyl-accepting chemotaxis protein [K03406]
* VVMO6_03001: methyl-accepting chemotaxis protein [K03406]
* VVMO6_03059: methyl-accepting chemotaxis protein I (serine chemoreceptor protein) [K03406]
* VVMO6_03068: methyl-accepting chemotaxis protein I (serine chemoreceptor protein) [K03406]
* VVMO6_03296: methyl-accepting chemotaxis protein I (serine chemoreceptor protein) [K03406]
* VVMO6_03322: methyl-accepting chemotaxis protein [K03406]
* VVMO6_03324: methyl-accepting chemotaxis protein I (serine chemoreceptor protein) [K03406]
* VVMO6_03336: methyl-accepting chemotaxis protein I (serine chemoreceptor protein) [K03406]
* VVMO6_03390: methyl-accepting chemotaxis protein [K03406]
* VVMO6_03392: methyl-accepting chemotaxis protein [K03406]
* VVMO6_03492: methyl-accepting chemotaxis protein [K03406]
* VVMO6_03721: methyl-accepting chemotaxis protein [K03406]
* VVMO6_03814: methyl-accepting chemotaxis protein [K03406]
* VVMO6_03834: methyl-accepting chemotaxis protein [K03406]
* VVMO6_03878: methyl-accepting chemotaxis protein hemolysin secretion protein HylB [K03406]
* VVMO6_03879: methyl-accepting chemotaxis protein hemolysin secretion protein HylB [K03406]
* VVMO6_03945: methyl-accepting chemotaxis protein I (serine chemoreceptor protein) [K03406]
* VVMO6_03992: methyl-accepting chemotaxis protein I (serine chemoreceptor protein) [K03406]
* VVMO6_04193: methyl-accepting chemotaxis protein [K03406]
* VVMO6_04435: N-acetylglucosamine regulated methyl-accepting chemotaxis protein [K03406]
* VVMO6_04550: methyl-accepting chemotaxis protein [K03406]
* VVMO6_04554: methyl-accepting chemotaxis protein I (serine chemoreceptor protein) [K03406]
* VVMO6_00838: signal transduction histidine kinase CheA [K03407; EC 2.7.13.3]
* VVMO6_04557: signal transduction histidine kinase CheA [K03407; EC 2.7.13.3]
* VVMO6_00841: CheW domain protein [K03408]
* VVMO6_00842: positive regulator of CheA protein activity (CheW) [K03408]
* VVMO6_04555: positive regulator of CheA protein activity (CheW) [K03408]
* VVMO6_04556: positive regulator of CheA protein activity (CheW) [K03408]
* VVMO6_00339: chemotaxis protein CheX [K03409]
* VVMO6_04552: chemotaxis protein CheD [K03411; EC 3.5.1.44]
* VVMO6_00839: chemotaxis response regulator protein-glutamate methylesterase CheB [K03412; EC 3.1.1.61, 3.5.1.44]
* VVMO6_03855: hypothetical protein [K03412; EC 3.1.1.61, 3.5.1.44]
* VVMO6_04551: chemotaxis protein CheD [K03412; EC 3.1.1.61, 3.5.1.44]
* VVMO6_00836: chemotaxis regulator - transmits chemoreceptor signals to flagelllar motor components CheY [K03413]
* VVMO6_01150: putative chemotaxis protein CheY [K03413]
* VVMO6_04558: chemotaxis regulator - transmits chemoreceptor signals to flagelllar motor components CheY [K03413]
* VVMO6_00837: chemotaxis response - phosphatase CheZ [K03414]
* VVMO6_01927: chemotaxis protein CheV [K03415]
* VVMO6_02268: chemotaxis protein CheV [K03415]
* VVMO6_03386: chemotaxis protein CheV [K03415]
* VVMO6_03517: chemotaxis protein CheV [K03415]
* VVMO6_03521: aerotaxis sensor receptor protein [K03776]
* VVMO6_03848: methyl-accepting chemotaxis protein [K03776]
* VVMO6_04016: methyl-accepting chemotaxis protein [K03776]
* VVMO6_03036: maltose/maltodextrin ABC transporter substrate binding periplasmic protein MalE [K10108]
* VVMO6_03354: maltose/maltodextrin ABC transporter, substrate binding periplasmic protein MalE [K10108]
* VVMO6_03513: ribose ABC transport system, periplasmic ribose-binding protein RbsB [K10439]
* VVMO6_03135: galactose/methyl galactoside ABC transport system D-galactose-binding periplasmic protein MglB [K10540]
